Cardiolipin Biosynthesis CL(18:1(9Z)/18:4(6Z,9Z,12Z,15Z)/20:2(11Z,14Z)/22:6(4Z,7Z,10Z,13Z,16Z,19Z)) (PW298122)

Organism: Mus musculus
Category: Metabolic
Propagated by homology from PW216749

Reactions among these elements:
1. Dihydroxyacetone phosphate + NADH => Glycerol 3-phosphate + NAD; catalysed by Glycerol-3-phosphate dehydrogenase [NAD(+)], cytoplasmic (Gpd1)
2. Oleoyl-CoA + Glycerol 3-phosphate => Coenzyme A + LysoPA(18:1(9Z)/0:0); catalysed by Glycerol-3-phosphate acyltransferase (Gpam), glycerol-3-phosphate acyltransferase
3. LysoPA(18:1(9Z)/0:0) + Stearidonoyl-CoA => Coenzyme A + PA(18:1(9Z)/18:4(6Z,9Z,12Z,15Z)); catalysed by 1-Acyl-sn-glycerol-3-phosphate acyltransferase epsilon

Proteins:
Glycerol-3-phosphate dehydrogenase [NAD(+)], cytoplasmic (Gpd1, P13707); Glycerol-3-phosphate dehydrogenase [NAD(+)], cytoplasmic (Gpd1, Q5DTS5); 1-Acyl-sn-glycerol-3-phosphate acyltransferase epsilon (Agpat5, Q9D1E8); 1-acyl-sn-glycerol-3-phosphate acyltransferase epsilon (Agpat5, Q8CGN6); Phosphatidate cytidylyltransferase 2 (Cds2, Q99L43); Phosphatidate cytidylyltransferase 2 (Cds2, Q6NSU1); CDP-diacylglycerol--glycerol-3-phosphate 3-phosphatidyltransferase, mitochondrial (Pgs1, Q8BHF7); CDP-diacylglycerol--glycerol-3-phosphate 3-phosphatidyltransferase, mitochondrial (Pgs1, Q8R4R7); Phosphatidylglycerophosphatase and protein-tyrosine phosphatase 1 (Ptpmt1, Q66GT5); Phosphatidylglycerophosphatase and protein-tyrosine phosphatase 1 (Ptpmt1, Q9D622); Glycerol-3-phosphate acyltransferase; Cardiolipin synthase

Genes in the diagram:
Gpam, Crls1

Metabolites:
Coenzyme A; Cytidine monophosphate; Cytidine triphosphate; Dihydroxyacetone phosphate; Glycerol 3-phosphate; Hydrogen Ion; LysoPA(18:1(9Z)/0:0); NAD; NADH; Oleoyl-CoA; PA(18:1(9Z)/18:4(6Z,9Z,12Z,15Z)); PG(16:0/16:0); Phosphate; Pyrophosphate; Stearidonoyl-CoA; Water

Description:
Cardiolipin (CL) is an important component of the inner mitochondrial membrane where it constitutes about 20% of the total lipid composition. It is essential for the optimal function of numerous enzymes that are involved in mitochondrial energy metabolism (Wikipedia). Cardiolipin biosynthesis occurs mainly in the mitochondria, but there also exists an alternative synthesis route for CDP-diacylglycerol that takes place in the endoplasmic reticulum. This second route may supplement this pathway. All membrane-localized enzymes are coloured dark green in the image. First, dihydroxyacetone phosphate (or glycerone phosphate) from glycolysis is used by the cytosolic enzyme glycerol-3-phosphate dehydrogenase [NAD(+)] to synthesize sn-glycerol 3-phosphate. Second, the mitochondrial outer membrane enzyme glycerol-3-phosphate acyltransferase esterifies an acyl-group to the sn-1 position of sn-glycerol 3-phosphate to form 1-acyl-sn-glycerol 3-phosphate (lysophosphatidic acid or LPA). Third, the enzyme 1-acyl-sn-glycerol-3-phosphate acyltransferase converts LPA into phosphatidic acid (PA or 1,2-diacyl-sn-glycerol 3-phosphate) by esterifying an acyl-group to the sn-2 position of the glycerol backbone. PA is then transferred to the inner mitochondrial membrane to continue cardiolipin synthesis. Fourth, magnesium-dependent phosphatidate cytidylyltransferase catalyzes the conversion of PA into CDP-diacylglycerol. Fifth, CDP-diacylglycerol--glycerol-3-phosphate 3-phosphatidyltransferase synthesizes phosphatidylglycerophosphate (PGP). Sixth, phosphatidylglycerophosphatase and protein-tyrosine phosphatase dephosphorylates PGP to form phosphatidylglycerol (PG). Last, cardiolipin synthase catalyzes the synthesis of cardiolipin by transferring a phosphatidyl group from a second CDP-diacylglycerol to PG. It requires a divalent metal cation cofactor.